One subsystem of ecoli_k12_genome (kshitijtandon/fisabio-gapseq-workshop), a genome-scale metabolic model of an organism or community that the file does not name: 3 reactions and 5 genes.

reaction | equation | compartment | EC | gene rule | PMID
dTTP:alpha-D-glucose-1-phosphate thymidylyltransferase | Glucose-1-phosphate + TTP ⇌ PPi + dTDPglucose | cytosol | 2.7.7.24 | NP_416543.1 or NP_418236.1 | -
dTDPglucose 4,6-hydro-lyase | dTDPglucose → H2O + dTDP-4-oxo-6-deoxy-D-glucose | cytosol | 4.2.1.46 | NP_416545.1 or YP_026255.1 | -
dTDP-4-dehydro-6-deoxy-D-glucose 3,5-epimerase | dTDP-4-oxo-6-deoxy-D-glucose ⇌ dTDP-4-oxo-L-rhamnose | cytosol | 5.1.3.13 | NP_416542.1 | -

Subsystem: dTDP-sibirosamine biosynthesis